# Cardiolipin Biosynthesis CL(18:1(9Z)/20:4(5Z,8Z,11Z,14Z)/22:6(4Z,7Z,10Z,13Z,16Z,19Z)/16:1(9Z)) (SMP0215706, PW217399)

Organism: Homo sapiens
Category: Metabolite Pathway / Metabolic

## Reactions among these elements
1. Dihydroxyacetone phosphate + NADH => Glycerol 3-phosphate + NAD; catalysed by Glycerol-3-phosphate dehydrogenase [NAD(+)], cytoplasmic (GPD1)
2. Oleoyl-CoA + Glycerol 3-phosphate => Coenzyme A + LysoPA(18:1(9Z)/0:0); catalysed by Glycerol-3-phosphate acyltransferase (GPAM), glycerol-3-phosphate acyltransferase
3. LysoPA(18:1(9Z)/0:0) + Arachidonyl-CoA => PA(18:1(9Z)/20:4(5Z,8Z,11Z,14Z)) + Coenzyme A; catalysed by 1-Acyl-sn-glycerol-3-phosphate acyltransferase epsilon (AGPAT5)
4. Cytidine triphosphate + PA(18:1(9Z)/20:4(5Z,8Z,11Z,14Z)) => Pyrophosphate + CDP-DG(18:1(9Z)/20:4(5Z,8Z,11Z,14Z)); catalysed by Phosphatidate cytidylyltransferase 2 (CDS2)
5. CDP-DG(18:1(9Z)/20:4(5Z,8Z,11Z,14Z)) + Glycerol 3-phosphate => PGP(18:1(9Z)/20:4(5Z,8Z,11Z,14Z)) + Cytidine monophosphate; catalysed by CDP-diacylglycerol--glycerol-3-phosphate 3-phosphatidyltransferase, mitochondrial (PGS1)

## Proteins
Glycerol-3-phosphate dehydrogenase [NAD(+)], cytoplasmic (GPD1, P21695); 1-Acyl-sn-glycerol-3-phosphate acyltransferase epsilon (AGPAT5, Q9NUQ2); Phosphatidate cytidylyltransferase 2 (CDS2, O95674); CDP-diacylglycerol--glycerol-3-phosphate 3-phosphatidyltransferase, mitochondrial (PGS1, Q32NB8); Phosphatidylglycerophosphatase and protein-tyrosine phosphatase 1 (PTPMT1, Q8WUK0); Cardiolipin synthase (CRLS1, Q9UJA2); Glycerol-3-phosphate acyltransferase

## Genes in the diagram
GPAM

## Metabolites
Arachidonyl-CoA; CDP-DG(18:1(9Z)/20:4(5Z,8Z,11Z,14Z)); CDP-DG(22:6(4Z,7Z,10Z,13Z,16Z,19Z)/16:1(9Z)); Coenzyme A; Cytidine monophosphate; Cytidine triphosphate; Dihydroxyacetone phosphate; Glycerol 3-phosphate; Hydrogen Ion; LysoPA(18:1(9Z)/0:0); NAD; NADH; Oleoyl-CoA; PA(18:1(9Z)/20:4(5Z,8Z,11Z,14Z)); PG(16:0/16:0); PGP(18:1(9Z)/20:4(5Z,8Z,11Z,14Z)); Phosphate; Pyrophosphate; Water

## Description
Cardiolipin (CL) is an important component of the inner mitochondrial membrane where it constitutes about 20% of the total lipid composition. It is essential for the optimal function of numerous enzymes that are involved in mitochondrial energy metabolism (Wikipedia). Cardiolipin biosynthesis occurs mainly in the mitochondria, but there also exists an alternative synthesis route for CDP-diacylglycerol that takes place in the endoplasmic reticulum. This second route may supplement this pathway. All membrane-localized enzymes are coloured dark green in the image. First, dihydroxyacetone phosphate (or glycerone phosphate) from glycolysis is used by the cytosolic enzyme glycerol-3-phosphate dehydrogenase [NAD(+)] to synthesize sn-glycerol 3-phosphate. Second, the mitochondrial outer membrane enzyme glycerol-3-phosphate acyltransferase esterifies an acyl-group to the sn-1 position of sn-glycerol 3-phosphate to form 1-acyl-sn-glycerol 3-phosphate (lysophosphatidic acid or LPA). Third, the enzyme 1-acyl-sn-glycerol-3-phosphate acyltransferase converts LPA into phosphatidic acid (PA or 1,2-diacyl-sn-glycerol 3-phosphate) by esterifying an acyl-group to the sn-2 position of the glycerol backbone. PA is then transferred to the inner mitochondrial membrane to continue cardiolipin synthesis. Fourth, magnesium-dependent phosphatidate cytidylyltransferase catalyzes the conversion of PA into CDP-diacylglycerol. Fifth, CDP-diacylglycerol--glycerol-3-phosphate 3-phosphatidyltransferase synthesizes phosphatidylglycerophosphate (PGP). Sixth, phosphatidylglycerophosphatase and protein-tyrosine phosphatase dephosphorylates PGP to form phosphatidylglycerol (PG). Last, cardiolipin synthase catalyzes the synthesis of cardiolipin by transferring a phosphatidyl group from a second CDP-diacylglycerol to PG. It requires a divalent metal cation cofactor.

## References
PMID 16678169, PMID 21173190, PMID 22409430, PMID 16460752, PMID 24549054, PMID 7772607, PMID 14702039, PMID 17974005